L2CBR_iJR904.glc.xml.l3fbc (SystemsBioinformatics/cbmpy): Cofactor and Prosthetic Group Biosynthesis
Organism: an organism or community that the file does not name
125 reactions.
The model file names no subsystems; reactions are grouped by the subsystem or pathway that their identifiers have in BiGG, VMH, KEGG or MetaCyc, so a group may be only a fragment of its pathway.

1. _4-amino-4-deoxychorismate synthase (ADCS), EC 2.6.1.85
   chorismate + L-Glutamine -> 4-amino-4-deoxychorismate + L-Glutamate  (cytosol)

2. _4-aminobenzoate synthase (ADCL), EC 4.1.3.38
   4-amino-4-deoxychorismate -> 4-Aminobenzoate + H+ + Pyruvate  (cytosol)

3. dihydropteroate synthase (DHPS2), EC 2.5.1.15
   4-Aminobenzoate + 6-hydroxymethyl-dihydropterin pyrophosphate -> Dihydropteroate + H+ + Diphosphate  (cytosol)

4. dihydrofolate synthase (DHFS), EC 6.3.2.12, 6.3.2.17
   ATP + Dihydropteroate + L-Glutamate -> ADP + 7,8-Dihydrofolate + Phosphate  (cytosol)

5. dihydrofolate reductase (DHFR), EC 1.5.1.3
   7,8-Dihydrofolate + H+ + NADPH <-> NADP+ + 5,6,7,8-Tetrahydrofolate  (cytosol)

6. _1-deoxy-D-xylulose 5-phosphate synthase (DXPS), EC 2.2.1.7
   Glyceraldehyde 3-phosphate + H+ + Pyruvate -> CO2 + 1-deoxy-D-xylulose 5-phosphate  (cytosol)

7. thiazole phosphate synthesis (THZPSN)
   ATP + L-Cysteine + 1-deoxy-D-xylulose 5-phosphate + L-Tyrosine -> 4-Hydroxy-benzyl alcohol + 4-Methyl-5-(2-phosphoethyl)-thiazole + L-Alanine + AMP + CO2 + H+ + H2O + Diphosphate  (cytosol)

8. thiamine-phosphate diphosphorylase (TMPPP), EC 2.5.1.3
   2-Methyl-4-amino-5-hydroxymethylpyrimidine diphosphate + 4-Methyl-5-(2-phosphoethyl)-thiazole + H+ -> Diphosphate + Thiamin monophosphate  (cytosol)

9. alanine transaminase (ALATA_L2)
   L-Alanine + Pyridoxal 5'-phosphate -> Pyridoxamine 5'-phosphate + Pyruvate  (cytosol)

10. pyridoxamine 5'-phosphate oxidase (PYAM5PO), EC 1.4.3.5
   H2O + O2 + Pyridoxamine 5'-phosphate -> Hydrogen peroxide + Ammonium + Pyridoxal 5'-phosphate  (cytosol)

11. Pyridoxal 5-phosphate phosphatase (PYDXPP), EC 3.1.3.74
   H2O + Pyridoxal 5'-phosphate -> Phosphate + Pyridoxal  (cytosol)

12. pyridoxal kinase (PYDXK), EC 2.7.1.35
   ATP + Pyridoxal -> ADP + H+ + Pyridoxal 5'-phosphate  (cytosol)

13. D-alanine transaminase (ALATA_D2)
   D-Alanine + Pyridoxal 5'-phosphate -> Pyridoxamine 5'-phosphate + Pyruvate  (cytosol)

14. hypothetical enyme (HYPOE), EC 3.1.3.74
   H2O + Pyridoxamine 5'-phosphate -> Phosphate + Pyridoxamine  (cytosol)

15. pyridoxamine kinase (PYDAMK), EC 2.7.1.35
   ATP + Pyridoxamine -> ADP + H+ + Pyridoxamine 5'-phosphate  (cytosol)

16. biotin synthase (ala-L producing) (BTS2)
   L-Cysteine + Dethiobiotin <-> L-Alanine + Biotin + 2 H+  (cytosol)

17. _8-amino-7-oxononanoate synthase (AOXSr), EC 2.3.1.47
   L-Alanine + H+ + Pimeloyl-CoA <-> 8-Amino-7-oxononanoate + CO2 + CoA  (cytosol)

18. adenosylmethionine-8-amino-7-oxononanoate transaminase (AMAOTr), EC 2.6.1.62
   8-Amino-7-oxononanoate + S-Adenosyl-L-methionine <-> S-Adenosyl-4-methylthio-2-oxobutanoate + 7,8-Diaminononanoate  (cytosol)

19. Pyridoxine 5'-phosphate synthase (PDX5PS)
   1-deoxy-D-xylulose 5-phosphate + NAD+ + O-Phospho-4-hydroxy-L-threonine -> CO2 + H+ + 2 H2O + NADH + Pyridoxine 5'-phosphate + Phosphate  (cytosol)

20. Pyridoxine 5-phosphate phosphatase (PDXPP), EC 3.1.3.74
   H2O + Pyridoxine 5'-phosphate -> Phosphate + Pyridoxine  (cytosol)

21. pyridoxine kinase (PYDXNK), EC 2.7.1.35
   ATP + Pyridoxine -> ADP + H+ + Pyridoxine 5'-phosphate  (cytosol)

22. _1-deoxy-D-xylulose reductoisomerase (DXPRIi), EC 1.1.1.267
   1-deoxy-D-xylulose 5-phosphate + H+ + NADPH -> 2-C-methyl-D-erythritol 4-phosphate + NADP+  (cytosol)

23. _2-C-methyl-D-erythritol 4-phosphate cytidylyltransferase (MEPCT), EC 2.7.7.60
   2-C-methyl-D-erythritol 4-phosphate + CTP + H+ -> 4-(cytidine 5'-diphospho)-2-C-methyl-D-erythritol + Diphosphate  (cytosol)

24. _4-(cytidine 5'-diphospho)-2-C-methyl-D-erythritol kinase (CDPMEK), EC 2.7.1.148
   4-(cytidine 5'-diphospho)-2-C-methyl-D-erythritol + ATP -> 2-phospho-4-(cytidine 5'-diphospho)-2-C-methyl-D-erythritol + ADP + H+  (cytosol)

25. _2-C-methyl-D-erythritol 2,4-cyclodiphosphate synthase (MECDPS), EC 4.6.1.12
   2-phospho-4-(cytidine 5'-diphospho)-2-C-methyl-D-erythritol -> 2-C-methyl-D-erythritol 2,4-cyclodiphosphate + CMP  (cytosol)

26. Glutamyl-tRNA synthetase (GLUTRS), EC 6.1.1, 6.1.1.17, 6.1.1.24
   ATP + L-Glutamate + tRNA (Glu) -> AMP + L-Glutamyl-tRNA(Glu) + Diphosphate  (cytosol)

27. glutamyl-tRNA reductase (GLUTRR), EC 1.2.1.70
   L-Glutamyl-tRNA(Glu) + H+ + NADPH -> L-Glutamate 1-semialdehyde + NADP+ + tRNA (Glu)  (cytosol)

28. gamma-glutamylcysteine synthetase (GLUCYS), EC 6.3.2.2
   ATP + L-Cysteine + L-Glutamate -> ADP + gamma-L-Glutamyl-L-cysteine + H+ + Phosphate  (cytosol)

29. glutathione synthetase (GTHS), EC 6.3.2.3
   ATP + gamma-L-Glutamyl-L-cysteine + Glycine -> ADP + Reduced glutathione + H+ + Phosphate  (cytosol)

30. glutathione oxidoreductase (GTHOr), EC 1.8.1.7
   Oxidized glutathione + H+ + NADPH <-> 2 Reduced glutathione + NADP+  (cytosol)

31. O-Phospho-4-hydroxy-L-threonine:2-oxoglutarate aminotransferase (OHPBAT), EC 2.6.1.52
   L-Glutamate + 2-Oxo-3-hydroxy-4-phosphobutanoate <-> 2-Oxoglutarate + O-Phospho-4-hydroxy-L-threonine  (cytosol)

32. _2-oxoglutarate decarboxylase (OXGDC2), EC 4.1.1.71
   2-Oxoglutarate + H+ + Thiamine diphosphate -> CO2 + Succinate semialdehyde-thiamin diphosphate anion  (cytosol)

33. _2-succinyl-6-hydroxy-2,4-cyclohexadiene 1-carboxylate synthase (SHCHCS2)
   Isochorismate + Succinate semialdehyde-thiamin diphosphate anion -> 2-Succinyl-6-hydroxy-2,4-cyclohexadiene-1-carboxylate + Pyruvate + Thiamine diphosphate  (cytosol)

34. O-succinylbenzoate-CoA synthase (SUCBZS), EC 4.2.1.113
   2-Succinyl-6-hydroxy-2,4-cyclohexadiene-1-carboxylate -> H2O + o-Succinylbenzoate  (cytosol)

35. o-succinylbenzoate-CoA ligase (SUCBZL), EC 6.2.1.26
   ATP + CoA + o-Succinylbenzoate -> AMP + Diphosphate + O-Succinylbenzoyl-CoA  (cytosol)

36. naphthoate synthase (NPHS), EC 4.1.3.36
   O-Succinylbenzoyl-CoA -> CoA + 1,4-Dihydroxy-2-naphthoate  (cytosol)

37. _1,4-dihydroxy-2-naphthoate octaprenyltransferase (DHNAOT)
   1,4-Dihydroxy-2-naphthoate + all-trans-Octaprenyl diphosphate -> 2-Demethylmenaquinone 8 + CO2 + H+ + Diphosphate  (cytosol)

38. S-adenosylmethione:2-demethylmenaquinone methyltransferase (AMMQT8_2)
   2-Demethylmenaquinone 8 + S-Adenosyl-L-methionine -> S-Adenosyl-L-homocysteine + H+ + Menaquinone 8  (cytosol)

39. L-aspartate oxidase (ASPO4)
   L-Aspartate + Menaquinone 8 -> Iminoaspartate + Menaquinol 8  (cytosol)

40. quinolinate synthase (QULNS), EC 2.5.1.72
   Dihydroxyacetone phosphate + Iminoaspartate -> H+ + 2 H2O + Phosphate + Quinolinate  (cytosol)

41. nicotinate-nucleotide diphosphorylase (carboxylating) (NNDPR), EC 2.4.2.19
   2 H+ + 5-Phospho-alpha-D-ribose 1-diphosphate + Quinolinate -> CO2 + Nicotinate D-ribonucleotide + Diphosphate  (cytosol)

42. Nicotinate-nucleotide dimethylbenzimidazole phosphoribosyltransferase (NNDMBRT), EC 2.4.2.21
   5,6-Dimethylbenzimidazole + Nicotinate D-ribonucleotide -> N1-(5-Phospho-alpha-D-ribosyl)-5,6-dimethylbenzimidazole + H+ + Nicotinate  (cytosol)

43. alpha-ribazole 5-phosphate phosphatase (RZ5PP), EC 3.1.3.73
   N1-(5-Phospho-alpha-D-ribosyl)-5,6-dimethylbenzimidazole + H2O -> Phosphate + N1-(alpha-D-ribosyl)-5,6-dimethylbenzimidazole  (cytosol)

44. Adenosylcobalamin 5'-phosphate synthase (ADOCBLS), EC 2.7.8.26
   Adenosine-GDP-cobinamide + N1-(alpha-D-ribosyl)-5,6-dimethylbenzimidazole -> Adenosylcobalamin + GMP + H+  (cytosol)

45. cob(I)alamin adenosyltransferase (CBLAT_DELETE), EC 2.5.1.17
   ATP + Cob(I)alamin + H2O <-> Adenosylcobalamin + Phosphate + Diphosphate  (cytosol)

46. nicotinic acid mononucleotide pyrophosphorylase (NAMNPP), EC 6.3.4.21
   ATP + H2O + Nicotinate + 5-Phospho-alpha-D-ribose 1-diphosphate -> ADP + Nicotinate D-ribonucleotide + Phosphate + Diphosphate  (cytosol)

47. _4-Hydroxy-L-threonine synthase (4HTHRS), EC 4.2.3, 4.2.3.1
   H2O + O-Phospho-4-hydroxy-L-threonine -> 4-Hydroxy-L-threonine + Phosphate  (cytosol)

48. Chorismate pyruvate lyase (CHRPL), EC 4.1.3.40
   chorismate -> 4-Hydroxybenzoate + Pyruvate  (cytosol)

49. Hydroxybenzoate octaprenyltransferase (HBZOPT), EC 2.5.1.39
   4-Hydroxybenzoate + all-trans-Octaprenyl diphosphate -> 3-Octaprenyl-4-hydroxybenzoate + Diphosphate  (cytosol)

50. Octaprenyl-hydroxybenzoate decarboxylase (OPHBDC), EC 4.1.1.98
   3-Octaprenyl-4-hydroxybenzoate + H+ -> 2-Octaprenylphenol + CO2  (cytosol)

51. _2-Octaprenylphenol hydroxylase (OPHHX)
   2-Octaprenylphenol + 0.5 O2 -> 2-Octaprenyl-6-hydroxyphenol  (cytosol)

52. _2-octaprenyl-6-hydroxyphenol methylase (OHPHM), EC 2.1.1.222
   2-Octaprenyl-6-hydroxyphenol + S-Adenosyl-L-methionine -> 2-Octaprenyl-6-methoxyphenol + S-Adenosyl-L-homocysteine + H+  (cytosol)

53. _2-octaprenyl-6-methoxyphenol hydroxylase (OMPHHX)
   2-Octaprenyl-6-methoxyphenol + 0.5 O2 -> 2-Octaprenyl-6-methoxy-1,4-benzoquinol  (cytosol)

54. _2-Octaprenyl-6-methoxy-benzoquinol methylase (OMBZLM), EC 2.1.1.201
   2-Octaprenyl-6-methoxy-1,4-benzoquinol + S-Adenosyl-L-methionine -> 2-Octaprenyl-3-methyl-6-methoxy- 1,4-benzoquinol + S-Adenosyl-L-homocysteine + H+  (cytosol)

55. _2-Octaprenyl-3-methyl-6-methoxy-1,4-benzoquinol hydroxylase (OMMBLHX)
   2-Octaprenyl-3-methyl-6-methoxy- 1,4-benzoquinol + 0.5 O2 -> 2-Octaprenyl-3-methyl-5-hydroxy-6-methoxy-1,4-benzoquinol  (cytosol)

56. _3-Dimethylubiquinonol 3-methyltransferase (DMQMT), EC 2.1.1.64
   2-Octaprenyl-3-methyl-5-hydroxy-6-methoxy-1,4-benzoquinol + S-Adenosyl-L-methionine -> S-Adenosyl-L-homocysteine + H+ + Ubiquinol-8  (cytosol)

57. aspartate 1-decarboxylase (ASP1DC), EC 4.1.1.11, 4.1.1.15
   L-Aspartate + H+ -> beta-Alanine + CO2  (cytosol)

58. pantothenate synthase (PANTS), EC 6.3.2.1
   beta-Alanine + ATP + (R)-Pantoate -> AMP + H+ + (R)-Pantothenate + Diphosphate  (cytosol)

59. pantothenate kinase (PNTK), EC 2.7.1.33
   ATP + (R)-Pantothenate -> D-4'-Phosphopantothenate + ADP + H+  (cytosol)

60. phosphopantothenate-cysteine ligase (PPNCL2), EC 6.3.2.5
   D-4'-Phosphopantothenate + CTP + L-Cysteine -> N-((R)-4-Phosphopantothenoyl)-L-cysteine + CMP + H+ + Diphosphate  (cytosol)

61. phosphopantothenoylcysteine decarboxylase (PPCDC), EC 4.1.1.36
   N-((R)-4-Phosphopantothenoyl)-L-cysteine + H+ -> CO2 + Pantetheine 4'-phosphate  (cytosol)

62. pantetheine-phosphate adenylyltransferase (PTPATi), EC 2.7.7.3
   ATP + H+ + Pantetheine 4'-phosphate -> Dephospho-CoA + Diphosphate  (cytosol)

63. dephospho-CoA kinase (DPCOAK), EC 2.7.1.24
   ATP + Dephospho-CoA -> ADP + CoA + H+  (cytosol)

64. _1-hydroxy-2-methyl-2-(E)-butenyl 4-diphosphate reductase (dmpp) (DMPPS), EC 1.17.1.2
   H+ + 1-hydroxy-2-methyl-2-(E)-butenyl 4-diphosphate + NADH -> Dimethylallyl diphosphate + H2O + NAD+  (cytosol)

65. dimethylallyltranstransferase (DMATT), EC 2.5.1.1
   Dimethylallyl diphosphate + Isopentenyl diphosphate -> Geranyl diphosphate + Diphosphate  (cytosol)

66. geranyltranstransferase (GRTT), EC 2.5.1.10
   Geranyl diphosphate + Isopentenyl diphosphate -> Farnesyl diphosphate + Diphosphate  (cytosol)

67. Octaprenyl pyrophosphate synthase (OCTDPS), EC 2.5.1.90
   Farnesyl diphosphate + 5 Isopentenyl diphosphate -> all-trans-Octaprenyl diphosphate + 5 Diphosphate  (cytosol)

68. Undecaprenyl diphosphate synthase (UDCPDPS), EC 2.5.1, 2.5.1.31, 2.5.1.
   Farnesyl diphosphate + 8 Isopentenyl diphosphate -> 8 Diphosphate + Undecaprenyl diphosphate  (cytosol)

69. Heme O synthase (HEMEOS), EC 2.5.1.-
   Farnesyl diphosphate + H2O + Protoheme -> Heme O + Diphosphate  (cytosol)

70. acyl-carrier protein synthase (ACPS1), EC 2.7.8.7
   apoprotein + CoA -> acyl carrier protein + H+ + Adenosine 3',5'-bisphosphate  (cytosol)

71. isochorismatase (ICHORT), EC 3.3.2.1
   H2O + Isochorismate -> 2,3-Dihydro-2,3-dihydroxybenzoate + Pyruvate  (cytosol)

72. _2,3-dihydro-2,3-dihydroxybenzoate dehydrogenase (DHBD), EC 1.3.1.28
   2,3-Dihydro-2,3-dihydroxybenzoate + NAD+ <-> 2,3-Dihydroxybenzoate + H+ + NADH  (cytosol)

73. _2,3-dihydroxybenzoate adenylate synthase (DHBSr), EC 2.7.7.58
   2,3-Dihydroxybenzoate + ATP <-> (2,3-Dihydroxybenzoyl)adenylate + Diphosphate  (cytosol)

74. enterochelin synthase (ENTCS)
   3 (2,3-Dihydroxybenzoyl)adenylate + 3 L-seryl-AMP -> 6 AMP + Enterochelin + 6 H+  (cytosol)

75. _1-hydroxy-2-methyl-2-(E)-butenyl 4-diphosphate reductase (ipdp) (IPDPS), EC 1.17.1.2
   H+ + 1-hydroxy-2-methyl-2-(E)-butenyl 4-diphosphate + NADH -> H2O + Isopentenyl diphosphate + NAD+  (cytosol)

76. _1-Deoxy-D-xylulose kinase (DXYLK), EC 2.7.1
   ATP + 1-deoxy-D-xylulose -> ADP + 1-deoxy-D-xylulose 5-phosphate + H+  (cytosol)

77. NAD kinase (NADK), EC 2.7.1.23
   ATP + NAD+ -> ADP + H+ + NADP+  (cytosol)

78. L-aspartate oxidase (ASPO3)
   L-Aspartate + Ubiquinone-8 -> Iminoaspartate + Ubiquinol-8  (cytosol)

79. L-aspartate oxidase (ASPO6), EC 1.4.3.16
   L-Aspartate + O2 -> Hydrogen peroxide + Iminoaspartate  (cytosol)

80. hydroxyethylthiazole kinase (HETZK), EC 2.7.1.50
   4-Methyl-5-(2-hydroxyethyl)-thiazole + ATP -> 4-Methyl-5-(2-phosphoethyl)-thiazole + ADP + H+  (cytosol)

81. Biotin sulfoxide reductase (BSORy), EC 1.-.-.-
   d-biotin d-sulfoxide + H+ + NADPH -> Biotin + H2O + NADP+  (cytosol)

82. NAD diphosphatase (NADDP), EC 3.6.1.22, 3.6.1.9
   H2O + NAD+ -> AMP + 2 H+ + NMN  (cytosol)

83. nicotinamide-nucleotide amidase (NMNDA), EC 3.5.1.42
   H2O + NMN -> Ammonium + Nicotinate D-ribonucleotide  (cytosol)

84. nicotinamide-nucleotide adenylyltransferase (NMNAT), EC 2.7.7.1, 2.7.7.18
   ATP + H+ + NMN -> NAD+ + Diphosphate  (cytosol)

85. NMN nucleosidase (NMNN), EC 3.2.2.14
   H2O + NMN -> H+ + Nicotinamide + alpha-D-Ribose 5-phosphate  (cytosol)

86. nicotinamidase (NNAM), EC 3.5.1.19
   H2O + Nicotinamide -> Nicotinate + Ammonium  (cytosol)

87. NAD synthase (nh3) (NADS1), EC 6.3.1.5, 6.3.5.1
   ATP + Deamino-NAD+ + Ammonium -> AMP + H+ + NAD+ + Diphosphate  (cytosol)

88. (L-seryl)adenylate synthase (SERASr)
   ATP + H+ + L-Serine <-> Diphosphate + L-seryl-AMP  (cytosol)

89. _3,4-Dihydroxy-2-butanone-4-phosphate synthase (DB4PS), EC 4.1.99.12
   D-Ribulose 5-phosphate -> 3,4-dihydroxy-2-butanone 4-phosphate + Formate + H+  (cytosol)

90. riboflavin synthase (RBFSa), EC 2.5.1.78, 2.5.1.9
   4-(1-D-Ribitylamino)-5-aminouracil + 3,4-dihydroxy-2-butanone 4-phosphate -> 6,7-Dimethyl-8-(1-D-ribityl)lumazine + 2 H2O + Phosphate  (cytosol)

91. riboflavin synthase (RBFSb), EC 2.5.1.9
   2 6,7-Dimethyl-8-(1-D-ribityl)lumazine -> 4-(1-D-Ribitylamino)-5-aminouracil + Riboflavin  (cytosol)

92. riboflavin kinase (RBFK), EC 2.7.1.26
   ATP + Riboflavin -> ADP + FMN + H+  (cytosol)

93. FMN adenylyltransferase (FMNAT), EC 2.7.7.2
   ATP + FMN + H+ -> FAD + Diphosphate  (cytosol)

94. NADP phosphatase (NADPPPS), EC 3.1.3.-, 3.1.3.1, 3.1.3.2
   H2O + NADP+ -> NAD+ + Phosphate  (cytosol)

95. _4-amino-2-methyl-5-phosphomethylpyrimidine synthetase (AMPMS)
   5-amino-1-(5-phospho-D-ribosyl)imidazole + H2O -> 4-Amino-2-methyl-5-phosphomethylpyrimidine + 2 Formate + 4 H+  (cytosol)

96. phosphomethylpyrimidine kinase (PMPK), EC 2.7.4.7
   4-Amino-2-methyl-5-phosphomethylpyrimidine + ATP -> 2-Methyl-4-amino-5-hydroxymethylpyrimidine diphosphate + ADP  (cytosol)

97. GTP cyclohydrolase I (GTPCI), EC 3.5.4.16
   GTP + H2O -> 2-Amino-4-hydroxy-6-(erythro-1,2,3-trihydroxypropyl)dihydropteridine triphosphate + Formate  (cytosol)

98. Dihydroneopterin triphosphate pyrophosphatase (DNTPPA), EC 3.6.1.67
   2-Amino-4-hydroxy-6-(erythro-1,2,3-trihydroxypropyl)dihydropteridine triphosphate + H2O -> Dihydroneopterin monophosphate + H+ + Diphosphate  (cytosol)

99. Dihydroneopterin monophosphate dephosphorylase (DNMPPA), EC 3.6.1, 3.6.1.-
   Dihydroneopterin monophosphate + H2O -> Dihydroneopterin + Phosphate  (cytosol)

100. Cobinamide adenyltransferase (CBIAT_DELETE)
   ATP + Cobinamide + H2O <-> Adenosyl cobinamide + Phosphate + Diphosphate  (cytosol)

101. Adenosyl cobinamide kinase (ADOCBIK), EC 2.7.1.156
   Adenosyl cobinamide + ATP -> Adenosyl cobinamide phosphate + ADP + H+  (cytosol)

102. Adenosyl cobinamide phosphate guanyltransferase (ACBIPGT), EC 2.7.7.62
   Adenosyl cobinamide phosphate + GTP + H+ -> Adenosine-GDP-cobinamide + Diphosphate  (cytosol)

103. _3-methyl-2-oxobutanoate hydroxymethyltransferase (MOHMT), EC 2.1.2.11
   3-Methyl-2-oxobutanoate + H2O + 5,10-Methylenetetrahydrofolate -> 2-Dehydropantoate + 5,6,7,8-Tetrahydrofolate  (cytosol)

104. _2-dehydropantoate 2-reductase (DPR), EC 1.1.1.169
   2-Dehydropantoate + H+ + NADPH -> NADP+ + (R)-Pantoate  (cytosol)

105. porphobilinogen synthase (PPBNGS), EC 4.2.1.24
   2 5-Amino-4-oxopentanoate -> H+ + 2 H2O + Porphobilinogen  (cytosol)

106. hydroxymethylbilane synthase (HMBS), EC 2.5.1.61, 4.3.1.8
   H2O + 4 Porphobilinogen -> Hydroxymethylbilane + 4 Ammonium  (cytosol)

107. uroporphyrinogen-III synthase (UPP3S), EC 4.2.1.75
   Hydroxymethylbilane -> H2O + Uroporphyrinogen III  (cytosol)

108. uroporphyrinogen methyltransferase (UPP3MT), EC 2.1.1.107
   2 S-Adenosyl-L-methionine + Uroporphyrinogen III -> 2 S-Adenosyl-L-homocysteine + dihydrosirohydrochlorin + H+  (cytosol)

109. sirohydrochlorin dehydrogenase (NAD) (SHCHD2), EC 1.3.1.76
   dihydrosirohydrochlorin + NAD+ -> H+ + NADH + sirohydrochlorin  (cytosol)

110. sirohydrochlorin ferrochelatase (SHCHF), EC 4.99.1.4
   Fe2+ + sirohydrochlorin -> 3 H+ + Siroheme  (cytosol)

111. uroporphyrinogen decarboxylase (uroporphyrinogen III) (UPPDC1), EC 4.1.1.37
   4 H+ + Uroporphyrinogen III -> 4 CO2 + Coproporphyrinogen III  (cytosol)

112. coproporphyrinogen oxidase (O2 required) (CPPPGO), EC 1.3.3.3
   Coproporphyrinogen III + 2 H+ + O2 -> 2 CO2 + 2 H2O + Protoporphyrinogen IX  (cytosol)

113. protoporphyrinogen oxidase (aerobic) (PPPGO), EC 1.3.3.4
   1.5 O2 + Protoporphyrinogen IX -> 3 H2O + Protoporphyrin  (cytosol)

114. Ferrochelatase (FCLT), EC 4.99.1.1
   Fe2+ + Protoporphyrin -> 2 H+ + Protoheme  (cytosol)

115. L-aspartate oxidase (ASPO5), EC 1.5.99
   L-Aspartate + Fumarate -> Iminoaspartate + Succinate  (cytosol)

116. hydroxymethylpyrimidine kinase (ATP) (HMPK1), EC 2.7.1.49
   4-Amino-5-hydroxymethyl-2-methylpyrimidine + ATP -> 4-Amino-2-methyl-5-phosphomethylpyrimidine + ADP + H+  (cytosol)

117. NAD diphosphatase (extracellular) (NADDPe), EC 3.6.1.22, 3.6.1.9
   H2O + NAD+ -> AMP + 2 H+ + NMN  (extraorganism)

118. GTP cyclohydrolase II (25drapp) (GTPCII2), EC 3.5.4.25
   GTP + 3 H2O -> 2,5-Diamino-6-(ribosylamino)-4-(3H)-pyrimidinone 5'-phosphate + Formate + 2 H+ + Diphosphate  (cytosol)

119. diaminohydroxyphosphoribosylaminopryrimidine deaminase (25drapp) (DHPPDA2), EC 3.5.4.26
   2,5-Diamino-6-(ribosylamino)-4-(3H)-pyrimidinone 5'-phosphate + H+ + H2O -> 5-Amino-6-(5'-phosphoribosylamino)uracil + Ammonium  (cytosol)

120. _5-amino-6-(5-phosphoribosylamino)uracil reductase (APRAUR), EC 1.1.1.193
   5-Amino-6-(5'-phosphoribosylamino)uracil + H+ + NADPH -> 5-Amino-6-(5'-phosphoribitylamino)uracil + NADP+  (cytosol)

121. pyrimidine phosphatase (PMDPHT), EC 3.1.3.-, 3.1.3.104
   5-Amino-6-(5'-phosphoribitylamino)uracil + H2O -> 4-(1-D-Ribitylamino)-5-aminouracil + Phosphate  (cytosol)

122. Biotin sulfoxide reductase (BSORx)
   d-biotin d-sulfoxide + H+ + NADH -> Biotin + H2O + NAD+  (cytosol)

123. Erythrose 4-phosphate dehydrogenase (E4PD), EC 1.2.1.72
   D-Erythrose 4-phosphate + H2O + NAD+ <-> 4-Phospho-D-erythronate + 2 H+ + NADH  (cytosol)

124. Erythronate 4-phosphate (4per) dehydrogenase (PERD), EC 1.1.1.290
   4-Phospho-D-erythronate + NAD+ <-> H+ + NADH + 2-Oxo-3-hydroxy-4-phosphobutanoate  (cytosol)

125. _6-hydroxymethyl-dihydropterin pyrophosphokinase (HPPK2), EC 2.7.6.3
   6-hydroxymethyl dihydropterin + ATP -> 6-hydroxymethyl-dihydropterin pyrophosphate + AMP + H+  (cytosol)